KBase model GCF_001484605.1: Pentose phosphate pathway
Organism: Pseudarthrobacter sulfonivorans
15 reactions and 26 genes.
The model file names no subsystems; reactions are grouped by the subsystem or pathway that their identifiers have in BiGG, VMH, KEGG or MetaCyc, so a group may be only a fragment of its pathway.

- GLCN => H2O + 2-keto-3-deoxygluconate in the cytosol. D-gluconate hydro-lyase (2-dehydro-3-deoxy-D-gluconate-forming) (EC 4.2.1.140, 4.2.1.39), encoded by AU252_RS14175. KEGG R01538.
- ATP + 2-keto-3-deoxygluconate <=> ADP + H+ + 2-Keto-3-deoxy-6-phosphogluconate in the cytosol. ATP:2-dehydro-3-deoxy-D-gluconate 6-phosphotransferase (EC 2.7.1.178, 2.7.1.45), encoded by AU252_RS14185 and AU252_RS16245. KEGG R01541.
- 2-Keto-3-deoxy-6-phosphogluconate <=> Pyruvate + Glyceraldehyde3-phosphate in the cytosol. 2-dehydro-3-deoxy-D-gluconate-6-phosphate D-glyceraldehyde-3-phosphate-lyase (EC 4.1.2.-, 4.1.2.14), encoded by AU252_RS16240 and AU252_RS14180. KEGG R05605.
- Glyceraldehyde3-phosphate + Sedoheptulose7-phosphate <=> D-fructose-6-phosphate + D-Erythrose4-phosphate in the cytosol. sedoheptulose-7-phosphate:D-glyceraldehyde-3-phosphate glyceronetransferase (EC 2.2.1.2), encoded by AU252_RS21965 and AU252_RS12915. KEGG R08575.
- deoxyribose-5-phosphate <=> Acetaldehyde + Glyceraldehyde3-phosphate in the cytosol. 2-deoxy-D-ribose-5-phosphate acetaldehyde-lyase (D-glyceraldehyde-3-phosphate-forming) (EC 4.1.2.4), encoded by AU252_RS03965. KEGG R01066.
- Glyceraldehyde3-phosphate + Sedoheptulose7-phosphate <=> ribose-5-phosphate + D-Xylulose5-phosphate in the cytosol. Sedoheptulose-7-phosphate:D-glyceraldehyde-3-phosphate glycolaldehyde transferase (EC 2.2.1.1), encoded by AU252_RS12910 and AU252_RS21960. KEGG R01641.
- ribose-5-phosphate <=> D-Ribulose5-phosphate in the cytosol. D-ribose-5-phosphate aldose-ketose-isomerase (EC 5.3.1.6), encoded by AU252_RS12925 and AU252_RS20965 and AU252_RS19925. KEGG R01056.
- D-Ribulose5-phosphate <=> D-Xylulose5-phosphate in the cytosol. D-Ribulose-5-phosphate 3-epimerase (EC 5.1.3.1), encoded by AU252_RS02005 and AU252_RS12920. KEGG R01529.
- ATP + D-Ribose <=> ADP + H+ + ribose-5-phosphate in the cytosol. ATP:D-ribose 5-phosphotransferase (EC 2.7.1.15), encoded by AU252_RS09525. KEGG R01051.
- ATP + ribose-5-phosphate <=> AMP + H+ + PRPP in the cytosol. ATP:D-ribose-5-phosphate diphosphotransferase (EC 2.7.6.1), encoded by AU252_RS04035. KEGG R01049.
- ADP + H+ + deoxyribose-5-phosphate <=> ATP + Thyminose in the cytosol. Deoxyribokinase (EC 2.7.1.15), encoded by AU252_RS09525. KEGG R02750.
- ATP + GLCN <=> ADP + H+ + 6-Phospho-D-gluconate in the cytosol. ATP:D-Gluconate 6-phosphotransferase (EC 2.7.1.12), encoded by AU252_RS07665 and AU252_RS04810 and AU252_RS09665. KEGG R01737.
- NADP + 6-Phospho-D-gluconate => NADPH + CO2 + D-Ribulose5-phosphate in the cytosol. 6-Phospho-D-gluconate:NADP+ 2-oxidoreductase (decarboxylating) (EC 1.1.1.351, 1.1.1.44), encoded by AU252_RS10320 and AU252_RS19550. KEGG R01528.
- NADP + beta-D-Glucose 6-phosphate <=> NADPH + H+ + 6-phospho-D-glucono-1-5-lactone in the cytosol. beta-D-Glucose-6-phosphate:NADP+ 1-oxoreductase (EC 1.1.1.49), encoded by AU252_RS19360 and AU252_RS12875 and AU252_RS21975. KEGG R02736.
- H2O + 6-phospho-D-glucono-1-5-lactone => H+ + 6-Phospho-D-gluconate in the cytosol. 6-Phospho-D-glucono-1,5-lactone lactonohydrolase (EC 3.1.1.31), encoded by AU252_RS21985. KEGG R02035.